One subsystem of AGORA2 Escherichia coli UMNF18, a genome-scale metabolic model of Escherichia coli UMNF18, version 2.01: 3 reactions and 2 genes.

1. 6, 7-Dihydropteridine Reductase, EC 1.5.1.34
   6,7-dihydrobiopterin + H+ + NADH -> NAD+ + 5,6,7,8-tetrahydrobiopterin  (cytosol)
   Genes: UMNF18_RS23340

2. GTP Cyclohydrolase I, EC 3.5.4.16
   GTP + H2O -> 7,8-dihydroneopterin 3-triphosphate(4-) + Formate + H+  (cytosol)
   Genes: 1050617.5.2704_1.peg

3. NADPH:6, 7-Dihydropteridine Oxidoreductase Ec:1.5.1.34
   6,7-dihydrobiopterin + H+ + NADPH -> NADP+ + 5,6,7,8-tetrahydrobiopterin  (cytosol)
   Genes: UMNF18_RS23340

Genes: UMNF18_RS23340, 1050617.5.2704_1.peg

Subsystem: Tetrahydrobiopterin metabolism